L-glutamate degradation XI (reductive Stickland reaction) in an organism or community that the file does not name
Subsystem of akk_GCF_023516715.1 (Zhangjyfree/fast-mic-manuscript), a genome-scale metabolic model of an organism or community that the file does not name. It holds 5 reactions and 2 genes.

- H2O + NAD + L-Glutamate <-> H+ + NH3 + NADH + 2-Oxoglutarate in the cytosol. L-Glutamate:NAD+ oxidoreductase (deaminating) (EC 1.4.1.3), encoded by NZ_JAMGSI010000001_1_721.
- NAD + (S)-2-Hydroxyglutarate <-> H+ + NADH + 2-Oxoglutarate in the cytosol. (S)-alpha-hydroxyglutarate dehydrogenase (EC 1.1.1.399), encoded by NZ_JAMGSI010000002_1_623.
- NAD + 2-Hydroxyglutarate <-> H+ + NADH + 2-Oxoglutarate in the cytosol. rxn11732 (EC 1.1.1.399), encoded by NZ_JAMGSI010000002_1_623.
- NAD + (R)-2-Hydroxyglutarate <-> H+ + NADH + 2-Oxoglutarate in the cytosol. KETOGLUTREDUCT-RXN (EC 1.1.1.399), encoded by NZ_JAMGSI010000002_1_623.
- H2O + 2-amino-2-deoxyisochorismic acid -> H+ + Pyruvate + trans-2,3-dihydro-3-hydroxyanthranilic acid in the cytosol. phenazine-1-carboxylic acid synthesis, step 2 (EC 1.1.1.399), encoded by NZ_JAMGSI010000002_1_623.